One subsystem of Path2Models BMID000000141452, a genome-scale metabolic model of Desulfovibrio salexigens (strain ATCC 14822 / DSM 2638 / NCIB 8403 / VKM B-1763): 15 reactions and 27 genes.
The model assigns no subsystems; reactions are grouped by the KEGG pathway of their KEGG reaction, so a group may be only a fragment of its pathway. Arrows are two-way because the pipeline did not curate directions.

- H(+) + CMP + 3-sn-phosphatidyl-L-serine <=> a CDP-diacylglycerol + L-serine in the intracellular. CDP-diacylglycerol:L-serine 3-phosphatidyltransferase (EC 2.7.8.8), encoded by Desal_1581 or MetaCyc_GHES_1606_MONOMER. KEGG R01800.
- H(+) + diphosphate(3-) + a CDP-diacylglycerol <=> H(+) + a 1,2-diacylglycerol-3-phosphate + CTP(3-) in the intracellular. CTP:phosphatidate cytidyltransferase (EC 2.7.7.41), encoded by Desal_1254 or MetaCyc_GHES_1277_MONOMER. KEGG R01799.
- a 1,2-diacylglycerol-3-phosphate + CoA <=> 1-acyl-sn-glycerol 3-phosphate + acyl-CoA in the intracellular. acyl-CoA:1-acyl-sn-glycerol-3-phosphate 2-O-acyltransferase (EC 2.3.1.51), encoded by Desal_0536 or Desal_1267. KEGG R02241.
- CoA + 1-acyl-sn-glycerol 3-phosphate <=> acyl-CoA + sn-glycerol 3-phosphate(2-) in the intracellular. acyl-CoA:sn-glycerol-3-phosphate 1-O-acyltransferase (EC 2.3.1.15), encoded by Desal_0662 or Desal_1455 or MetaCyc_GHES_670_MONOMER. KEGG R00851.
- H2O + sn-glycero-3-phosphoethanolamine zwitterion <=> H(+) + ethanolamine + sn-glycerol 3-phosphate(2-) in the intracellular. sn-Glycero-3-phosphoethanolamine glycerophosphohydrolase (EC 3.1.4.2, 3.1.4.46), encoded by Desal_0339 or Desal_2914 or Desal_3160. KEGG R01470.
- ethanolamine + 3-sn-phosphatidyl-L-serine <=> sn-glycero-3-phosphoethanolamine zwitterion + L-serine in the intracellular. L-1-phosphatidylethanolamine:L-serine phosphatidyltransferase (EC 2.7.8.29), encoded by Desal_1102 or Desal_2208 or Desal_2266. KEGG R07376.
- H(+) + 3-sn-phosphatidyl-L-serine <=> CO(2) + sn-glycero-3-phosphoethanolamine zwitterion in the intracellular. Phsophatidyl-L-serine carboxy-lyase (EC 4.1.1.65), encoded by Desal_1102 or Desal_2208 or Desal_2266 or MetaCyc_GHES_1119_MONOMER or MetaCyc_GHES_2314_MONOMER or MetaCyc_GHES_2251_MONOMER. KEGG R02055.
- H(+) + NADH(2-) + glycerone phosphate <=> sn-glycerol 3-phosphate(2-) + NAD(+) in the intracellular. sn-Glycerol-3-phosphate:NAD+ 2-oxidoreductase (EC 1.1.1.261, 1.1.1.8, 1.1.1.94), encoded by Desal_0748. KEGG R00842.
- H(+) + NADPH + glycerone phosphate <=> NADP(+) + sn-glycerol 3-phosphate(2-) in the intracellular. sn-Glycerol-3-phosphate:NADP+ 2-oxidoreductase (EC 1.1.1.261, 1.1.1.94), encoded by Desal_0748 or MetaCyc_GHES_758_MONOMER. KEGG R00844.
- H(+) + sn-glycerol 3-phosphate(2-) + FAD <=> H(+) + FADH2 + glycerone phosphate in the intracellular. sn-Glycerol-3-phosphate:(acceptor) 2-oxidoreductase (EC 1.1.5.3, 1.1.99.5), encoded by Desal_3153. KEGG R00848.
- H2O + 3-(3-sn-phosphatidyl)-sn-glycerol 1-phosphate <=> sn-glycerol 3-phosphate(2-) + phosphate in the intracellular. Phosphatidylglycerophosphate phosphohydrolase (EC 3.1.3.27), encoded by Desal_2476 or MetaCyc_GHES_2525_MONOMER. KEGG R02029.
- H2O + L-alpha-glycerophosphocholine <=> H(+) + sn-glycerol 3-phosphate(2-) + choline in the intracellular. sn-Glycero-3-phosphocholine glycerophosphohydrolase (EC 3.1.4.2, 3.1.4.46), encoded by Desal_0339 or Desal_2914 or Desal_3160. KEGG R01030.
- H(+) + CMP + 3-(3-sn-phosphatidyl)-sn-glycerol 1-phosphate <=> a CDP-diacylglycerol + sn-glycerol 3-phosphate(2-) in the intracellular. CDP-diacylglycerol:sn-glycerol-3-phosphate 3-phosphatidyltransferase (EC 2.7.8.5), encoded by Desal_1810 or Desal_2407 or MetaCyc_GHES_1838_MONOMER. KEGG R01801.
- H(+) + CMP + a cardiolipin <=> a CDP-diacylglycerol + sn-glycerol 3-phosphate(2-) in the intracellular. CDP-diacylglycerol:phosphatidylglycerol 3-phosphatidyltransferase (EC 2.7.8.-, 2.7.8.5), encoded by Desal_0024. KEGG R02030.
- alditol + a cardiolipin <=> 2 sn-glycerol 3-phosphate(2-) in the intracellular. R07390 (EC 2.7.8.-), encoded by Desal_0024. KEGG R07390.

Subsystem: Glycerophospholipid metabolism